Cardiolipin Biosynthesis CL(12:0/i-12:0/18:2(9Z,11Z)/19:0) (SMP0192767)

Organism: Homo sapiens
Category: Metabolite Pathway / Metabolic

Summary
Cardiolipin (CL) is an important component of the inner mitochondrial membrane where it constitutes about 20% of the total lipid composition. It is essential for the optimal function of numerous enzymes that are involved in mitochondrial energy metabolism (Wikipedia). Cardiolipin biosynthesis occurs mainly in the mitochondria, but there also exists an alternative synthesis route for CDP-diacylglycerol that takes place in the endoplasmic reticulum. This second route may supplement this pathway. All membrane-localized enzymes are coloured dark green in the image. First, dihydroxyacetone phosphate (or glycerone phosphate) from glycolysis is used by the cytosolic enzyme glycerol-3-phosphate dehydrogenase [NAD(+)] to synthesize sn-glycerol 3-phosphate. Second, the mitochondrial outer membrane enzyme glycerol-3-phosphate acyltransferase esterifies an acyl-group to the sn-1 position of sn-glycerol 3-phosphate to form 1-acyl-sn-glycerol 3-phosphate (lysophosphatidic acid or LPA). Third, the enzyme 1-acyl-sn-glycerol-3-phosphate acyltransferase converts LPA into phosphatidic acid (PA or 1,2-diacyl-sn-glycerol 3-phosphate) by esterifying an acyl-group to the sn-2 position of the glycerol backbone. PA is then transferred to the inner mitochondrial membrane to continue cardiolipin synthesis. Fourth, magnesium-dependent phosphatidate cytidylyltransferase catalyzes the conversion of PA into CDP-diacylglycerol. Fifth, CDP-diacylglycerol--glycerol-3-phosphate 3-phosphatidyltransferase synthesizes phosphatidylglycerophosphate (PGP). Sixth, phosphatidylglycerophosphatase and protein-tyrosine phosphatase dephosphorylates PGP to form phosphatidylglycerol (PG). Last, cardiolipin synthase catalyzes the synthesis of cardiolipin by transferring a phosphatidyl group from a second CDP-diacylglycerol to PG. It requires a divalent metal cation cofactor.

References
PMID 16678169, PMID 21173190, PMID 22409430, PMID 18238778, PMID 24549054, PMID 7772607, PMID 14702039, PMID 17974005